A KEGG organism pathway
Organism: Bartonella tribocorum CIP 105476 (Prokaryotes > Bacteria > Alphaproteobacteria > Bartonella)
Derived from the reference map by orthology, which does not show that the pathway is active here.

## Reaction sequence 1 (genes listed for only part of it)
1) D-Erythrose 4-phosphate <=> 4-Phospho-D-erythronate. Reaction R01825. No gene is listed for this step.
2) 4-Phospho-D-erythronate <=> 2-Oxo-3-hydroxy-4-phosphobutanoate. Reaction R04210. No gene is listed for this step.
3) 2-Oxo-3-hydroxy-4-phosphobutanoate <=> O-Phospho-4-hydroxy-L-threonine. O-Phospho-4-hydroxy-L-threonine + 2-Oxoglutarate <=> 2-Oxo-3-hydroxy-4-phosphobutanoate + L-Glutamate (R05085, EC 2.6.1.52). Catalysed by phosphoserine aminotransferase: serC (BT_0565).
4) O-Phospho-4-hydroxy-L-threonine => 2-Amino-3-oxo-4-phosphonooxybutyrate. O-Phospho-4-hydroxy-L-threonine + NAD+ <=> 2-Amino-3-oxo-4-phosphonooxybutyrate + NADH + H+ (R05681, EC 1.1.1.262). Catalysed by 4-hydroxythreonine-4-phosphate dehydrogenase: pdxA (BT_0823).
5) 2-Amino-3-oxo-4-phosphonooxybutyrate => 3-Amino-2-oxopropyl phosphate. 2-Amino-3-oxo-4-phosphonooxybutyrate <=> 3-Amino-2-oxopropyl phosphate + CO2 (R07406, EC 1.1.1.262). Catalysed by 4-hydroxythreonine-4-phosphate dehydrogenase: pdxA.
6) 3-Amino-2-oxopropyl phosphate => Pyridoxine phosphate. 3-Amino-2-oxopropyl phosphate + 1-Deoxy-D-xylulose 5-phosphate <=> Pyridoxine phosphate + Orthophosphate + 2 H2O (R05838, EC 2.6.99.2). Catalysed by pyridoxine 5-phosphate synthase: pdxJ (BT_1551).
7) Pyridoxine phosphate => Pyridoxal phosphate. Pyridoxine phosphate + Oxygen <=> Hydrogen peroxide + Pyridoxal phosphate (R00278, EC 1.4.3.5). Catalysed by pyridoxamine 5'-phosphate oxidase: pdxH (BT_0642).

## Further reactions
O-Phospho-4-hydroxy-L-threonine => 4-Hydroxy-L-threonine. O-Phospho-4-hydroxy-L-threonine + H2O <=> 4-Hydroxy-L-threonine + Orthophosphate (R05086, EC 4.2.3.1). Catalysed by threonine synthase: thrC (BT_0663).
Pyridoxine <=> Pyridoxal. Pyridoxine + Oxygen <=> Pyridoxal + Hydrogen peroxide (R01711, EC 1.4.3.5). Catalysed by pyridoxamine 5'-phosphate oxidase: pdxH.
Pyridoxamine phosphate => Pyridoxal phosphate. Pyridoxamine phosphate + H2O + Oxygen <=> Pyridoxal phosphate + Ammonia + Hydrogen peroxide (R00277, EC 1.4.3.5). Catalysed by pyridoxamine 5'-phosphate oxidase: pdxH.
Pyridoxamine <=> Pyridoxal. Pyridoxamine + H2O + Oxygen <=> Pyridoxal + Ammonia + Hydrogen peroxide (R01710, EC 1.4.3.5). Catalysed by pyridoxamine 5'-phosphate oxidase: pdxH.

Name of this pathway: Vitamin B6 metabolism - Bartonella tribocorum CIP 105476
KEGG pathway btr00750
Class: Metabolism > Metabolism of cofactors and vitamins
